Pantothenate and CoA biosynthesis in Clostridium saccharolyticum (strain ATCC 35040 / DSM 2544 / NRCC 2533 / WM1)
Subsystem of Path2Models BMID000000141057, a genome-scale metabolic model of Clostridium saccharolyticum (strain ATCC 35040 / DSM 2544 / NRCC 2533 / WM1). It holds 19 reactions and 30 genes.
The model assigns no subsystems; reactions are grouped by the KEGG pathway of their KEGG reaction, so a group may be only a fragment of its pathway. Arrows are two-way because the pipeline did not curate directions.

- H(+) + 2 pyruvate <-> CO(2) + 2-acetyllactate in the intracellular. pyruvate:pyruvate acetaldehydetransferase (decarboxylating) (EC 2.2.1.6, 4.1.3.18), encoded by Closa_0571 or Closa_2207 or Closa_3655 or MetaCyc_GHTP_2267_MONOMER or MetaCyc_GHTP_3735_MONOMER.
- H(+) + 2-acetyllactate + NADPH <-> NADP(+) + 2,3-dihydroxy-3-methylbutanoate in the intracellular. 2,3-Dihydroxy-3-methylbutanoate:NADP+ oxidoreductase (isomerizing) (EC 1.1.1.86), encoded by Closa_2206 or MetaCyc_GHTP_2266_MONOMER.
- 2,3-dihydroxy-3-methylbutanoate <-> H2O + 3-methyl-2-oxobutanoate in the intracellular. 2,3-Dihydroxy-3-methylbutanoate hydro-lyase (EC 4.2.1.9), encoded by Closa_3326 or Closa_3656 or MetaCyc_GHTP_3394_MONOMER or MetaCyc_GHTP_3736_MONOMER.
- 3-methyl-2-oxobutanoate + L-glutamate <-> L-valine zwitterion + 2-oxoglutarate in the intracellular. L-Valine:2-oxoglutarate aminotransferase (EC 2.6.1.42, 2.6.1.6), encoded by Closa_2301 or Closa_2622 or MetaCyc_GHTP_2366_MONOMER.
- H(+) + NADPH + 2-dehydropantoate <-> NADP(+) + (R)-pantoate in the intracellular. (R)-Pantoate:NADP+ 2-oxidoreductase (EC 1.1.1.169), encoded by Closa_3049 or MetaCyc_GHTP_3115_MONOMER.
- H(+) + uracil + NADPH <-> NADP(+) + 5,6-dihydrouracil in the intracellular. 5,6-Dihydrouracil:NADP+ oxidoreductase (EC 1.3.1.1, 1.3.1.2), no gene assigned.
- H2O + 5,6-dihydrouracil <-> H(+) + N-carbamoyl-beta-alaninate in the intracellular. 5,6-Dihydrouracil amidohydrolase (EC 3.5.2.2), encoded by Closa_1037 or MetaCyc_GHTP_1083_MONOMER or MetaCyc_GHTP_4325_MONOMER.
- 2 H(+) + H2O + N-carbamoyl-beta-alaninate <-> CO(2) + beta-alanine zwitterion + NH4(+) in the intracellular. N-Carbamoyl-beta-alanine amidohydrolase (EC 3.5.1.6), encoded by MetaCyc_GHTP_402_MONOMER.
- H(+) + N-[(R)-4-phosphonatopantothenoyl]-L-cysteinate <-> CO(2) + D-pantetheine 4'-phosphate in the intracellular. N-[(R)-4'-Phosphopantothenoyl]-L-cysteine carboxy-lyase (EC 4.1.1.36), encoded by Closa_2345 or MetaCyc_GHTP_2410_MONOMER.
- H(+) + D-pantetheine 4'-phosphate + ADP <-> pantetheine + ATP in the intracellular. ATP:pantothenate 4'-phosphotransferase (EC 2.7.1.33, 2.7.1.34), encoded by Closa_2346 or Closa_4288.
- H(+) + ATP + D-pantetheine 4'-phosphate <-> diphosphate(3-) + 3'-dephospho-CoA(2-) in the intracellular. ATP:pantetheine-4'-phosphate adenylyltransferase (EC 2.7.7.3), encoded by Closa_1965 or MetaCyc_GHTP_2024_MONOMER.
- H(+) + CoA + ADP <-> ATP + 3'-dephospho-CoA(2-) in the intracellular. ATP:dephospho-CoA 3'-phosphotransferase (EC 2.7.1.24), encoded by Closa_1884 or MetaCyc_GHTP_1943_MONOMER.
- H2O + 3'-dephospho-CoA(2-) <-> 2 H(+) + AMP + D-pantetheine 4'-phosphate in the intracellular. Dephospho-CoA nucleotidohydrolase (EC 3.6.1.9), encoded by Closa_1965.
- H2O + holo-[acyl-carrier protein] <-> apo-[acyl-carrier protein] + D-pantetheine 4'-phosphate in the intracellular. [Acyl-carrier-protein] 4'-pantetheine-phosphohydrolase (EC 3.1.4.14), no gene assigned.
- CoA + apo-[acyl-carrier protein] <-> adenosine 3',5'-bisphosphate + holo-[acyl-carrier protein] in the intracellular. CoA:apo-[acyl-carrier-protein] pantetheinephosphotransferase (EC 2.7.8.-, 2.7.8.7), encoded by Closa_2446 or MetaCyc_GHTP_2510_MONOMER.
- H(+) + diphosphate(3-) + AMP + N-[(R)-4-phosphonatopantothenoyl]-L-cysteinate <-> ATP + (R)-4'-phosphopantothenate + L-cysteine zwitterion in the intracellular. (R)-4'-Phosphopantothenate:L-cysteine ligase (EC 6.3.2.5), encoded by Closa_2345.
- (R)-4'-phosphopantothenate + L-cysteine zwitterion + CTP(3-) <-> H(+) + diphosphate(3-) + CMP + N-[(R)-4-phosphonatopantothenoyl]-L-cysteinate in the intracellular. (R)-4'-Phosphopantothenate:L-cysteine ligase (EC 6.3.2.5), encoded by Closa_2345 or MetaCyc_GHTP_2410_MONOMER.
- H(+) + N-[(R)-4-phosphonatopantothenoyl]-L-cysteinate + ADP <-> ATP + N-[(R)-pantothenoyl]-L-cysteinate in the intracellular. ATP:pantothenate 4'-phosphotransferase (EC 2.7.1.33), encoded by Closa_2346 or Closa_4288.
- H(+) + (R)-4'-phosphopantothenate + ADP <-> ATP + (R)-pantothenate in the intracellular. ATP:pantothenate 4'-phosphotransferase (EC 2.7.1.33), encoded by Closa_2346 or Closa_4288.

Genes: Closa_1037, MetaCyc_GHTP_1083_MONOMER, MetaCyc_GHTP_4325_MONOMER, Closa_2301, Closa_2622, MetaCyc_GHTP_2366_MONOMER, Closa_3326, Closa_3656, MetaCyc_GHTP_3394_MONOMER, MetaCyc_GHTP_3736_MONOMER, Closa_0571, Closa_2207, Closa_3655, MetaCyc_GHTP_2267_MONOMER, MetaCyc_GHTP_3735_MONOMER, Closa_1884, MetaCyc_GHTP_1943_MONOMER, Closa_2346, Closa_4288, Closa_2345, MetaCyc_GHTP_2410_MONOMER, Closa_3049, MetaCyc_GHTP_3115_MONOMER, Closa_2206, MetaCyc_GHTP_2266_MONOMER, Closa_1965, MetaCyc_GHTP_2024_MONOMER, Closa_2446, MetaCyc_GHTP_2510_MONOMER, MetaCyc_GHTP_402_MONOMER